L_pla_gurobi (Anna-cell/mimeco), a genome-scale metabolic model of an organism or community that the file does not name: subsystems with one or two reactions
The model file names no subsystems; reactions are grouped by the subsystem or pathway that their identifiers have in BiGG, VMH, KEGG or MetaCyc, so a group may be only a fragment of its pathway.

Pantothenate and CoA biosynthesis
- 2-Dehydropantoate <=> 3-Methyl-2-oxobutanoate + Formaldehyde in the cytosol. 2-dehydropantoate formaldehyde-lyase (3-methyl-2-oxobutanoate-forming) (EC 2.1.2.11, 4.1.2.12), no gene assigned.
- Beta-Alanine + ATP + (R)-Pantoate => AMP + H+ + (R)-Pantothenate + Diphosphate in the cytosol. Pantoate---beta-alanine ligase (EC 6.3.2.1), no gene assigned.

Alanine, aspartate and glutamate metabolism
- 2-Oxoglutarate + Beta-Alanine <=> L-Glutamate + Malonate semialdehyde in the cytosol. 3-Aminopropanoate 2-oxoglutarate aminotransferase, encoded by WP_003640457.1.

Benzoate degradation
- CoA + 3-Oxoadipyl-CoA => Acetyl-CoA + Succinyl-CoA in the cytosol. 3-oxoadipyl-CoA thiolase (EC 2.3.1.16, 2.3.1.174), no gene assigned.
- 4-Carboxymuconolactone + H+ => 5-Oxo-4,5-dihydrofuran-2-acetate + CO2 in the cytosol. 4 carboxymuconolactone decarboxylase (EC 4.1.1.44), encoded by WP_003643418.1 or WP_003644759.1.

Urea cycle and metabolism of amino groups
- 4-Aminobutanal + H2O + NADP+ <=> 4-Aminobutanoate + 2 H+ + NADPH in the cytosol. 4-Aminobutyraldehyde:NAD+ oxidoreductase (EC 1.2.1.3), no gene assigned.

Transport, ABC system
- 4-Aminobutanoate [periplasm] + ATP [cytosol] + H2O [cytosol] => 4-Aminobutanoate [cytosol] + ADP [cytosol] + H+ [cytosol] + Phosphate [cytosol]. GABA transport via ABC system  periplasm, encoded by WP_003643164.1.

Cofactor and Prosthetic Group Biosynthesis, Thiamine Metabolism
- 4-Hydroxy-benzyl alcohol + NAD+ <=> 4-Hydroxybenzaldehyde + H+ + NADH in the cytosol. 4 hydroxy benzyl alcohol dehydrogenase, no gene assigned.

Fatty Acid Degradation
- Crotonoyl-CoA + H+ + NADH => Butanoyl-CoA + NAD+ in the cytosol. Acyl-CoA dehydrogenase (butanoyl-CoA) (EC 1.3.1.44, 1.3.1.9, 1.3.99.2), encoded by WP_003641759.1.
- NAD+ + Octanoyl-CoA (n-C8:0CoA) <=> H+ + NADH + Trans-Oct-2-enoyl-CoA in the cytosol. Acyl-CoA dehydrogenase (octanoyl-CoA) (EC 1.3.99.3), no gene assigned.

Alternate Carbon, Butanediol Metabolism
- R Acetoin + CoA + NAD+ => Acetaldehyde + Acetyl-CoA + H+ + NADH in the cytosol. Acetoin dehydrogenase, encoded by WP_003642242.1.

Pyruvate Met
- Acetyl phosphate + H2O => Acetate + H+ + Phosphate in the cytosol. Acylphosphatase (2) (EC 3.6.1.7), encoded by WP_003640307.1.

aminophosphonate metabolism
- 2-Aminoethylphosphonate + Pyruvate => Phosphonoacetaldehyde + L-Alanine + H+ in the cytosol. 2 aminoethylphosphonate pyruvate transaminase (EC 2.6.1.37), encoded by WP_013355241.1.
- Phosphonoacetaldehyde + H2O => Acetaldehyde + Phosphate in the cytosol. Phosphonoacetaldehyde hydrolase (EC 3.11.1.1), encoded by WP_013355241.1 or WP_013355242.1.

Coenzymes and prosthetic groups
- 5-amino-1-(5-phospho-D-ribosyl)imidazole + H2O => 4-Amino-5-hydroxymethyl-2-methylpyrimidine + Glycolaldehyde + 0.5 O2 + Phosphate in the cytosol. 4 amino 5 hydroxymethyl 2 methylpyrimidine synthetase, encoded by WP_003644095.1 or WP_003644791.1.

Purine metabolism (De novo)
- 5-amino-1-(5-phospho-D-ribosyl)imidazole + ATP + CO2 + H2O => 5-amino-1-(5-phospho-D-ribosyl)imidazole-4-carboxylate + ADP + 2 H+ + Phosphate in the cytosol. Phosphoribosylaminoimidazole carboxylase  ATP dependent, encoded by WP_003645861.1 or (WP_003645861.1 and WP_011101896.1).

IMP Biosynthesis
- 5-amino-1-(5-phospho-D-ribosyl)imidazole + CO2 <=> 5-amino-1-(5-phospho-D-ribosyl)imidazole-4-carboxylate + H+ in the cytosol. Phosphoribosylaminoimidazole carboxylase (EC 4.1.1.21), encoded by WP_003645861.1.

Glycine, serine and threonine metabolism
- Glycine + H+ + Succinyl-CoA <=> 5-Amino-4-oxopentanoate + CO2 + CoA in the cytosol. ALAS, no gene assigned.
- Glycine + H+ + Lipoylprotein S2X => S Aminomethyldihydrolipoylprotein CH6NS2X + CO2 in the cytosol. Glycine-cleavage complex (EC 1.4.4.2), encoded by WP_082271861.1.

Tryptophan metabolism
- H2O + Indole 3 acetaldehyde + NAD+ => 2 H+ + Indole 3 acetate + NADH in the cytosol. Aldehyde dehydrogenase (indole-3-acetaldehyde, NAD) (EC 1.2.1.3), encoded by WP_022638535.1.
- 2-Oxoglutarate + L-Tryptophan <=> L-Glutamate + Indolepyruvate in the cytosol. Tryptophan transaminase (EC 2.6.1.27), encoded by WP_003642621.1 or WP_003643296.1.

Methylglyoxal Metabolism
- H+ + Methylglyoxal + NADPH => Acetol cytosol + NADP+ in the cytosol. Aldose reductase (methylglyoxal) (EC 1.1.1.-), encoded by WP_003642522.1 or WP_003643430.1 or WP_003646372.1 or WP_013355987.1 or WP_022638266.1 or WP_022638328.1.
- H+ + Methylglyoxal + NADPH => L-Lactaldehyde + NADP+ in the cytosol. L-Lactaldehyde:NADP+ 1-oxidoreductase (EC 1.1.1.283, 1.2.1.49), encoded by WP_022638461.1.

Other Amino Acid Metabolism
- Acetamide + H2O => Acetate + Ammonium in the cytosol. Amidase (EC 3.5.1.4), encoded by WP_003643814.1.

Phenylalanine, tyrosine and tryptophan biosynthesis
- Chorismate + Ammonium => Anthranilate + H2O + H+ + Pyruvate in the cytosol. Anthranilate synthase 2 (EC 4.1.3.27), encoded by WP_003640392.1 or WP_003640393.1.
- 3-Dehydroshikimate + H+ + NADH => NAD+ + Shikimate in the cytosol. SKDH_1, encoded by WP_022638271.1.

Pentose and glucuronate interconversions
- L-Arabinose + H+ + NADPH => L Arabinitol + NADP+ in the cytosol. Arabinose reductase (EC 1.1.1.2, 1.1.1.21), encoded by WP_003643521.1 or WP_003646372.1.

arsenate detoxification II
- Arsenate + Reduced thioredoxin + 2 H+ => Arsenite + H2O + Oxidized thioredoxin in the cytosol. Arsenate reductase (thioredoxin) (EC 1.20.4.1, 1.20.4.4), encoded by WP_013355086.1.

Cell Envelope Biosynthesis, Cellulose Metabolism
- Cellobiose + H2O => 2 D-Glucose in the periplasm. Beta glucosidase  periplasmic, no gene assigned.

ROS Detoxification
- 2 Hydrogen peroxide => 2 H2O + O2 in the cytosol. Catalase (EC 1.11.1.21, 1.11.1.6), encoded by WP_015826151.1.

Heavy Metal Tolerance
- Copper [cytosol] + H+ [periplasm] + Potassium [periplasm] => Copper [periplasm] + H+ [cytosol] + Potassium [cytosol]. Copper  Cu2  transport out via proton antiport  periplasm, encoded by WP_003642507.1.

Alternate Carbon and Nitrogen source, D Amino acids Metabolism
- FAD + H2O + D-Methionine => 2-keto-4-methylthiobutyrate + FADH2 + Ammonium in the cytosol. D Amino acid dehydrogenase  D met, no gene assigned.

Folate biosynthesis
- Dihydroneopterin => 2 Amino 4 hydroxy 6 hydroxymethyl 7 8 dihydropteridine + Glycolaldehyde in the cytosol. Dihydroneopterin aldolase, encoded by WP_003643485.1.
- 2 Amino 4 hydroxy 6 hydroxymethyl 7 8 dihydropteridine + 4-Aminobenzoate => Dihydropteroate + H2O in the cytosol. Dihydropteroate synthase, encoded by WP_022638705.1.

Methionine Salvage
- 2,3-diketo-5-methylthio-1-phosphopentane + H2O => 1,2-Dihydroxy-5-(methylthio)pent-1-en-3-one + Phosphate in the cytosol. Enolase-phosphatase E1 (EC 3.1.3.77), no gene assigned.

Fatty acid activation
- ATP + CoA + Octanoate (n-C8:0) => AMP + Octanoyl-CoA (n-C8:0CoA) + Diphosphate in the cytosol. Fatty-acid--CoA ligase (octanoate) (EC 6.2.1.3), no gene assigned.

Phosphate and sulfur
- Flavin mononucleotide reduced C17H21N4O9P + O2 + Taurine => Aminoacetaldehyde C2H5NO + FMN C17H19N4O9P + H2O + H+ + Sulfite in the cytosol. FMN dependent monooxygenase  taurine, no gene assigned.
- 3 H2O + Hydrogen sulfide + 3 NADP+ <=> 5 H+ + 3 NADPH + Sulfite in the cytosol. Sulfite reductase  NADPH2 (EC 1.8.1.2), no gene assigned.

Sulfur metabolism
- Reduced FMN + O2 + Taurine => Aminoacetaldehyde + FMN C17H19N4O9P + H2O + H+ + Sulfite in the cytosol. FMNH2 dependent monooxygenase, no gene assigned.
- 2 H+ + Adenosine 3',5'-bisphosphate + Sulfate <=> H2O + 3'-Phosphoadenylyl sulfate in the cytosol. PAPSSH (EC 3.6.2.2), no gene assigned.

Photosynthesis
- 2 Reduced ferredoxin + H+ + NADP+ <=> 2 Oxidized ferredoxin + NADPH in the cytosol. Ferredoxin---NADP+ reductase (EC 1.18.1.2), encoded by WP_003642531.1.

One carbon pool by folate
- S Aminomethyldihydrolipoylprotein CH6NS2X + 5,6,7,8-Tetrahydrofolate => Dihydrolipolprotein H2S2X + 5,10-Methylenetetrahydrofolate + Ammonium in the cytosol. Glycine cleavage complex (EC 2.1.2.10), encoded by WP_082271861.1.

Putative Transporters
- 4-Aminobutanoate [cytosol] + L-Glutamate [extracellular space] <=> 4-Aminobutanoate [extracellular space] + L-Glutamate [cytosol]. 4-aminobutyrate/glutamate antiport, encoded by WP_013355857.1.

Glyoxylate Metabolism
- ATP + (R)-Glycerate => 3-Phospho-D-glycerate + ADP + H+ in the cytosol. Glycerate kinase (EC 2.7.1.31), encoded by WP_089178270.1.

Glutathione metabolism
- 2 Reduced glutathione + Hydrogen peroxide => Oxidized glutathione + 2 H2O in the cytosol. Glutathione peridoxase (EC 1.11.1.9), encoded by WP_003646371.1.

Tyrosine metabolism
- 2-Hydroxyhepta-2-4-dienedioate <=> 2-Oxohept-3-ene-1,7-dioate in the cytosol. 2-hydroxyhepta-2,4-diene-1,7-dioate isomerase, encoded by WP_022637931.1.
- 2-Oxohept-3-ene-1,7-dioate + H2O => 2,4-Dihydroxyhept-2-enedioate in the cytosol. 2-oxo-hept-3-ene-1,7-dioate hydratase (EC 4.2.1.-), no gene assigned.

Cholesterol metabolism
- Acetoacetyl-CoA + Acetyl-CoA + H2O => CoA + H+ + Hydroxymethylglutaryl CoA in the cytosol. Hydroxymethylglutaryl CoA synthase (EC 2.3.3.10), encoded by WP_013355614.1.

Sulfite metabolism
- Mercaptopyruvate + Sulfite => Pyruvate + Thiosulfate in the cytosol. 3-Mercaptopyruvate:Cyanide Sulfurtransferase, no gene assigned.

Fatty acid elongation
- Acetyl-CoA + 20 H+ + 7 Malonyl CoA + 14 NADPH => 7 CO2 + 8 CoA + 6 H2O + Hexadecanoate (n-C16:0) + 14 NADP+ in the cytosol. B-ketoacyl synthetase (palmitate, n-C16:0) (EC 2.3.1.41, 2.3.1.85), encoded by WP_003644335.1 or (WP_003643376.1 and WP_003644335.1) or (WP_003640415.1 and WP_003643376.1 and WP_003644335.1).

Cofactor and Prosthetic Group Biosynthesis, Terpenoid backbone biosynthesis
- 2-C-methyl-D-erythritol 4-phosphate + CTP + H+ => 4-(cytidine 5'-diphospho)-2-C-methyl-D-erythritol + Diphosphate in the cytosol. 2-C-methyl-D-erythritol 4-phosphate cytidylyltransferase, encoded by WP_003644410.1.

Nicotinate and nicotinamide metabolism
- H+ + Nicotinate + 5-Phospho-alpha-D-ribose 1-diphosphate <=> Nicotinate D-ribonucleotide + Diphosphate in the cytosol. NAPRTase (rev) (EC 2.4.2.11), encoded by WP_003640899.1 or WP_013355846.1.

Biomass and maintenance functions
- ATP + H2O => ADP + H+ + Phosphate in the cytosol. Nucleoside-triphosphatase (ATP) (EC 3.6.1.15, 3.6.1.3, 3.6.1.5, 3.6.1.8, 3.6.3.1, 3.6.3.10, 3.6.3.11, 3.6.3.12, 3.6.3.14, 3.6.3.15, 3.6.3.16, 3.6.3.17, 3.6.3.18, 3.6.3.19, 3.6.3.2, 3.6.3.20, 3.6.3.21, 3.6.3.22, 3.6.3.23, 3.6.3.24, 3.6.3.25, 3.6.3.26, 3.6.3.27, 3.6.3.28, 3.6.3.29, 3.6.3.3, 3.6.3.30, 3.6.3.31, 3.6.3.32, 3.6.3.33, 3.6.3.34, 3.6.3.35, 3.6.3.36, 3.6.3.37, 3.6.3.38, 3.6.3.39, 3.6.3.4, 3.6.3.40, 3.6.3.41, 3.6.3.42, 3.6.3.43, 3.6.3.44, 3.6.3.46, 3.6.3.47, 3.6.3.48, 3.6.3.49, 3.6.3.5, 3.6.3.50, 3.6.3.51, 3.6.3.52, 3.6.3.53, 3.6.3.54, 3.6.3.6, 3.6.3.7, 3.6.3.8, 3.6.3.9, 3.6.4.1, 3.6.4.10, 3.6.4.11, 3.6.4.12, 3.6.4.13, 3.6.4.2, 3.6.4.3, 3.6.4.4, 3.6.4.5, 3.6.4.6, 3.6.4.7, 3.6.4.8, 3.6.4.9), encoded by WP_003640424.1 or WP_003640711.1.
- ATP + H2O => ADP + H+ + Phosphate in the cytosol. ATP maintenance requirement (EC 3.6.1.15, 3.6.1.3, 3.6.1.5), no gene assigned.

Ubiquinone and other terpenoid-quinone biosynthesis
- All-trans-Heptaprenyl diphosphate + Isopentenyl diphosphate => All-trans-Octaprenyl diphosphate + Diphosphate in the cytosol. R05611, no gene assigned.

Vitamin B6 metabolism
- 2-Oxoglutarate + Pyridoxamine 5'-phosphate => D-Glutamate + Pyridoxal 5'-phosphate in the cytosol. P52O, no gene assigned.
- Pyridoxamine + Pyruvate <=> L-Alanine + Pyridoxal in the cytosol. Pyridoxamine-pyruvic transaminase, no gene assigned.

TCA cycle
- ATP + Bicarbonate + Pyruvate => ADP + H+ + Oxaloacetate + Phosphate in the cytosol. Pyruvate carboxylase (EC 6.4.1.1), encoded by WP_013355226.1 or WP_022637949.1.
- Dihydrolipoamide + NAD+ => H+ + Lipoamide + NADH in the cytosol. Pyruvate dehydrogenase (dihydrolipoamide dehydrogenase) reversible (EC 1.8.1.4), encoded by WP_003640822.1.

Gluconeogenesis
- S-Acetyldihydrolipoamide + CoA <=> Acetyl-CoA + Dihydrolipoamide in the cytosol. Pyruvate dehydrogenase (dihydrolipoamide) reversible (EC 2.3.1.12, 2.3.1.168), encoded by WP_003644592.1.

Calvin cycle/Pentose phosphate pathway
- D-Fructose 6-phosphate + Phosphate => Acetyl phosphate + D-Erythrose 4-phosphate + H2O in the cytosol. Phosphoketolase (fructose-6-phosphate utilizing), encoded by WP_011101870.1.

Inorganic polyphosphates metabolism
- 47 GDP + Polyphosphate 50 => 47 GTP + Inorganic triphosphate in the cytosol. Polyphosphate utilization  GDP dependent, encoded by WP_003641095.1.
- 47 ATP + Inorganic triphosphate <=> 47 ADP + Polyphosphate 50 in the cytosol. Polyphosphate kinase  PolyP synthesis, encoded by WP_003641095.1.

Vitamins and Cofactor Biosynthesis
- D-4'-Phosphopantothenate + CTP + L-Cysteine => N-((R)-4-Phosphopantothenoyl)-L-cysteine + CDP + H+ + Phosphate in the cytosol. Phosphopantothenate-cysteine ligase (EC 6.3.2.5), encoded by WP_003640363.1.

Aromatic Compounds Degradation, Phenylacetyl CoA Catabolom
- H+ + Phenylpyruvate => CO2 + Phenylacetaldehyde in the cytosol. Phenylpyruvate decarboxylase (EC 4.1.1.-, 4.1.1.43), encoded by WP_003641609.1.

Translation
- Alpha-D-Ribose 5-phosphate + Uracil => H2O + Pseudouridine 5 phosphate in the cytosol. Pseudouridylate synthase, no gene assigned.

Raffinose Metabolism
- H2O + Raffinose => D-Fructose + Melibiose in the cytosol. Raffinose hydrolyzing enzyme (EC 3.2.1.26), encoded by WP_003643684.1.

Thiamine metabolism
- H2O + Thiamin monophosphate => Phosphate + Thiamin in the cytosol. Thiamin phosphatase (EC 3.1.3.2), no gene assigned.
- ATP + Thiamin => AMP + H+ + Thiamine diphosphate in the cytosol. Thiamine diphosphokinase (EC 2.7.6.2), encoded by WP_003640371.1.

Aminosugar metabolism
- H2O + UDP-N-acetyl-D-glucosamine <=> N-Acetyl-D-mannosamine + H+ + UDP in the cytosol. UDP-N-acetyl-D-glucosamine 2-epimerase (Hydrolysis) (EC 3.2.1.183, 5.1.3.14, 5.1.3.7), encoded by WP_003646267.1 or WP_013355388.1.
- UDP-N-acetyl-D-glucosamine <=> UDP-N-acetyl-D-galactosamine in the cytosol. UDP-N-acetylglucosamine 4-epimerase (EC 5.1.3.2, 5.1.3.7), encoded by WP_013355388.1.